One subsystem of Eremothecium_SEED_model (BioSystemsUM/merlinv4_paper), a genome-scale metabolic model of an organism or community that the file does not name: 14 reactions and 14 genes.
The model file names no subsystems; reactions are grouped by the subsystem or pathway that their identifiers have in BiGG, VMH, KEGG or MetaCyc, so a group may be only a fragment of its pathway.

- NADP + Pretyrosine → NADPH + CO2 + L-Tyrosine in the cytosol_0. L arogenate NADP plus oxidoreductase (EC 1.3.1.78, 1.3.1.79), encoded by maker_Scaffold_65-snap-gene-0.296-mRNA-1.
- ATP + Shikimate ⇌ ADP + H+ + 3-phosphoshikimate in the cytosol_0. ATP:shikimate 3-phosphotransferase (EC 2.7.1.71), encoded by maker_Scaffold_514-snap-gene-0.24-mRNA-1.
- L-Glutamine + Chorismate → Pyruvate + L-Glutamate + H+ + Anthranilate in the cytosol_0. Chorismate pyruvate-lyase (amino-accepting) (EC 4.1.3.27), encoded by maker_Scaffold_182-snap-gene-0.100-mRNA-1 and genemark_Scaffold_552-abinit-gene-0.17-mRNA-1.
- Anthranilate + PRPP → PPi + H+ + N-5-phosphoribosyl-anthranilate in the cytosol_0. N 5 Phospho D ribosylanthranilate pyrophosphate phosphoribosyl transferase (EC 2.4.2.18), encoded by genemark_Scaffold_869-abinit-gene-0.3-mRNA-1.
- N-5-phosphoribosyl-anthranilate ⇌ 1-(2-carboxyphenylamino)-1-deoxyribulose 5-phosphate in the cytosol_0. N-(5-Phospho-beta-D-ribosyl)anthranilate ketol-isomerase (EC 5.3.1.24), encoded by maker_Scaffold_1001-augustus-gene-0.36-mRNA-1.
- H+ + 1-(2-carboxyphenylamino)-1-deoxyribulose 5-phosphate → H2O + CO2 + Indoleglycerol phosphate in the cytosol_0. 1 2 Carboxyphenylamino 1 deoxy D ribulose 5 phosphate carboxy lyasecyclizing (EC 4.1.1.48), encoded by maker_Scaffold_63-augustus-gene-0.32-mRNA-1.
- Indoleglycerol phosphate ⇌ Glyceraldehyde3-phosphate + indol in the cytosol_0. 1S 2R 1 C indol 3 ylglycerol 3 phosphate D glyceraldehyde 3 phosphate lyase (EC 4.1.2.8, 4.2.1.20), encoded by (snap_masked_Scaffold_86-abinit-gene-0.76-mRNA-1 and maker_Scaffold_1214-snap-gene-0.75-mRNA-1) or maker_Scaffold_119-augustus-gene-0.94-mRNA-1.
- L-Serine + indol → H2O + L-Tryptophan in the cytosol_0. L serine hydro lyase adding indole L tryptophan forming (EC 4.2.1.122, 4.2.1.20), encoded by (maker_Scaffold_1214-snap-gene-0.75-mRNA-1 and snap_masked_Scaffold_86-abinit-gene-0.76-mRNA-1) or maker_Scaffold_119-augustus-gene-0.94-mRNA-1.
- Chorismate → Prephenate in the cytosol_0. Chorismate pyruvatemutase (EC 5.4.99.5), encoded by maker_Scaffold_973-augustus-gene-0.56-mRNA-1.
- NADP + Shikimate ⇌ NADPH + H+ + 3-Dehydroshikimate in the cytosol_0. Shikimate NADP plus 3 oxidoreductase (EC 1.1.1.25, 1.1.1.282), encoded by maker_Scaffold_144-augustus-gene-0.54-mRNA-1.
- NH3 + Chorismate → H2O + Pyruvate + H+ + Anthranilate in the cytosol_0. chorismate pyruvate lyase amino accepting anthranilate forming (EC 4.1.3.27), encoded by genemark_Scaffold_552-abinit-gene-0.17-mRNA-1 and maker_Scaffold_182-snap-gene-0.100-mRNA-1.
- H2O + Phosphoenolpyruvate + D-Erythrose4-phosphate → Phosphate + DAHP in the cytosol_0. Phosphoenolpyruvate D erythrose 4 phosphate C 1 carboxyvinyltransferase phosphate hydrolysing 2 carboxy 2 oxoethyl forming (EC 2.5.1.54, 4.1.2.15), encoded by maker_Scaffold_1396-augustus-gene-0.74-mRNA-1 and unknown genes.
- DAHP → Phosphate + 5-Dehydroquinate in the cytosol_0. 2 Dehydro 3 deoxy D arabino heptonate 7 phosphate phosphate lyase cyclyzing (EC 4.2.3.4), encoded by maker_Scaffold_474-snap-gene-0.116-mRNA-1.
- NAD + Pretyrosine → NADH + CO2 + L-Tyrosine in the cytosol_0. L-arogenate:NAD+ oxidoreductase (EC 1.3.1.43, 1.3.1.79), encoded by maker_Scaffold_65-snap-gene-0.296-mRNA-1.

Genes: snap_masked_Scaffold_86-abinit-gene-0.76-mRNA-1, maker_Scaffold_1214-snap-gene-0.75-mRNA-1, maker_Scaffold_119-augustus-gene-0.94-mRNA-1, maker_Scaffold_65-snap-gene-0.296-mRNA-1, maker_Scaffold_514-snap-gene-0.24-mRNA-1, maker_Scaffold_474-snap-gene-0.116-mRNA-1, maker_Scaffold_182-snap-gene-0.100-mRNA-1, genemark_Scaffold_552-abinit-gene-0.17-mRNA-1, maker_Scaffold_973-augustus-gene-0.56-mRNA-1, maker_Scaffold_144-augustus-gene-0.54-mRNA-1, maker_Scaffold_1001-augustus-gene-0.36-mRNA-1, genemark_Scaffold_869-abinit-gene-0.3-mRNA-1, maker_Scaffold_1396-augustus-gene-0.74-mRNA-1, maker_Scaffold_63-augustus-gene-0.32-mRNA-1

Subsystem: Phenylalanine, tyrosine and tryptophan biosynthesis